The Consensus Genome-Scale Metabolic Model of Yeast (kaistsystemsbiology/MEResource): Reactions with no subsystem (part 4 of 10)
Organism: Saccharomyces cerevisiae S288C
1405 reactions and 217 genes.

reaction | equation | compartment | EC | gene rule | PMID
r_2396: diacylglycerol acyltransferase (1-18:0, 2-16:1, 3-18:1), ER membrane | oleoyl-CoA + diglyceride (1-18:0, 2-16:1) -> CoA + triglyceride (1-18:0, 2-16:1, 3-18:1) | endoplasmic reticulum membrane | 2.3.1.20, 2.3.1.22, 2.3.1.26 | ARE1 [YCR048W] or ARE2 [YNR019W] or DGA1 [YOR245C] | 22345606
r_2310: glycerol-3-phosphate acyltransferase (18:0), ER membrane | 2 H+ + stearoyl-CoA + glycerol 3-phosphate -> CoA + 1-acyl-sn-glycerol 3-phosphate (18:0) | endoplasmic reticulum membrane | 2.3.1.15, 2.3.1.42 | GPT2 [YKR067W] | 22345606
r_2336: 1-acyl-sn-glycerol-3-phosphate acyltransferase (1-18:0, 2-16:1), ER membrane | palmitoleoyl-CoA(4-) + 1-acyl-sn-glycerol 3-phosphate (18:0) -> CoA + phosphatidate (1-18:0, 2-16:1) | endoplasmic reticulum membrane | 2.3.1.23, 2.3.1.51 | ALE1 [YOR175C] | 22345606
r_2348: PA phosphatase (1-18:0, 2-16:1), ER membrane | H2O + phosphatidate (1-18:0, 2-16:1) -> 2 H+ + phosphate + diglyceride (1-18:0, 2-16:1) | endoplasmic reticulum membrane | 3.1.3.4 | PAH1 [YMR165C] | 22345606
r_2372: diacylglycerol acyltransferase (1-18:0, 2-16:1, 3-16:0), ER membrane | palmitoyl-CoA + diglyceride (1-18:0, 2-16:1) -> CoA + triglyceride (1-18:0, 2-16:1, 3-16:0) | endoplasmic reticulum membrane | 2.3.1.20, 2.3.1.22, 2.3.1.26 | ARE1 [YCR048W] or ARE2 [YNR019W] or DGA1 [YOR245C] | 22345606
r_2380: diacylglycerol acyltransferase (1-18:0, 2-16:1, 3-16:1), ER membrane | palmitoleoyl-CoA(4-) + diglyceride (1-18:0, 2-16:1) -> CoA + triglyceride (1-18:0, 2-16:1, 3-16:1) | endoplasmic reticulum membrane | 2.3.1.20, 2.3.1.22, 2.3.1.26 | ARE1 [YCR048W] or ARE2 [YNR019W] or DGA1 [YOR245C] | 22345606
r_2388: diacylglycerol acyltransferase (1-18:0, 2-16:1, 3-18:0), ER membrane | stearoyl-CoA + diglyceride (1-18:0, 2-16:1) -> CoA + triglyceride (1-18:0, 2-16:1, 3-18:0) | endoplasmic reticulum membrane | 2.3.1.20, 2.3.1.22, 2.3.1.26 | ARE1 [YCR048W] or ARE2 [YNR019W] or DGA1 [YOR245C] | 22345606
r_2514: DAG kinase (1-18:0, 2-16:1), ER membrane | H+ + diglyceride (1-18:0, 2-16:1) + CTP -> phosphatidate (1-18:0, 2-16:1) + CDP | endoplasmic reticulum membrane | 2.7.1.174 | DGK1 [YOR311C] | 22345606
r_2434: CDP-diacylglycerol synthase (1-18:0, 2-16:1), ER membrane | H+ + phosphatidate (1-18:0, 2-16:1) + CTP <-> diphosphate + CDP-diacylglycerol (1-18:0, 2-16:1) | endoplasmic reticulum membrane | 2.7.7.41 | CDS1 [YBR029C] | 22345606
r_2448: PS synthase (1-18:0, 2-16:1), ER membrane | CDP-diacylglycerol (1-18:0, 2-16:1) + L-serine -> 2 H+ + CMP + phosphatidyl-L-serine (1-18:0, 2-16:1) | endoplasmic reticulum membrane | 2.7.8.8 | CHO1 [YER026C] | 22345606
r_2456: PI synthase (1-18:0, 2-16:1), ER membrane | CDP-diacylglycerol (1-18:0, 2-16:1) + myo-inositol -> 2 H+ + CMP + 1-phosphatidyl-1D-myo-inositol (1-18:0, 2-16:1) | endoplasmic reticulum membrane | 2.7.8.11 | PIS1 [YPR113W] | 22345606
r_2462: lysoPI acyltransferase (1-18:0, 2-16:1), ER membrane | stearoyl-CoA + sn-2-acyl-1-lysophosphatidylinositol (16:1) <-> CoA + 1-phosphatidyl-1D-myo-inositol (1-18:0, 2-16:1) | endoplasmic reticulum membrane | 2.3.-.- | CST26 [YBR042C] | 22345606
r_2522: ethanolaminephosphotransferase (1-18:0, 2-16:1), ER membrane | diglyceride (1-18:0, 2-16:1) + CDP-ethanolamine -> H+ + CMP + phosphatidylethanolamine (1-18:0, 2-16:1) | endoplasmic reticulum membrane | 2.7.8.1, 2.7.8.2 | EPT1 [YHR123W] | 22345606
r_2490: PE methyltransferase (1-18:0, 2-16:1), ER membrane | S-adenosyl-L-methionine + phosphatidylethanolamine (1-18:0, 2-16:1) -> H+ + S-adenosyl-L-homocysteine + phosphatidyl-N-methylethanolamine (1-18:0, 2-16:1) | endoplasmic reticulum membrane | 2.1.1.17, 2.1.1.71 | CHO2 [YGR157W] or OPI3 [YJR073C] | 22345606
r_2498: phosphatidyl-N-methylethanolamine methyltransferase (1-18:0, 2-16:1), ER membrane | S-adenosyl-L-methionine + phosphatidyl-N-methylethanolamine (1-18:0, 2-16:1) -> H+ + S-adenosyl-L-homocysteine + phosphatidyl-N,N-dimethylethanolamine (1-18:0, 2-16:1) | endoplasmic reticulum membrane | 2.1.1.17, 2.1.1.71 | OPI3 [YJR073C] | 22345606
r_2506: phosphatidyl-N,N-dimethylethanolamine methyltransferase (1-18:0, 2-16:1), ER membrane | S-adenosyl-L-methionine + phosphatidyl-N,N-dimethylethanolamine (1-18:0, 2-16:1) -> H+ + S-adenosyl-L-homocysteine + phosphatidylcholine (1-18:0, 2-16:1) | endoplasmic reticulum membrane | 2.1.1.17, 2.1.1.71 | OPI3 [YJR073C] | 22345606
r_3024: PC phospholipase B (1-18:0, 2-16:1), ER membrane | H2O + phosphatidylcholine (1-18:0, 2-16:1) -> H+ + palmitoleate + 1-acylglycerophosphocholine (18:0) | endoplasmic reticulum membrane | 3.1.1.5 | NTE1 [YML059C] | 22345606
r_2530: cholinephosphotransferase (1-18:0, 2-16:1), ER membrane | diglyceride (1-18:0, 2-16:1) + CDP-choline -> H+ + CMP + phosphatidylcholine (1-18:0, 2-16:1) | endoplasmic reticulum membrane | 2.7.8.1, 2.7.8.2 | EPT1 [YHR123W] or CPT1 [YNL130C] | 22345606
r_2314: dihydroxyacetone phosphate acyltransferase (18:0), ER membrane | 2 H+ + stearoyl-CoA + dihydroxyacetone phosphate -> CoA + acylglycerone phosphate (18:0) | endoplasmic reticulum membrane | 2.3.1.15, 2.3.1.42 | GPT2 [YKR067W] | 22345606
r_2326: acyl dhap reductase (18:0), ER membrane | H+ + NADPH + acylglycerone phosphate (18:0) -> NADP(+) + 1-acyl-sn-glycerol 3-phosphate (18:0) | endoplasmic reticulum membrane | 1.1.1.101 | AYR1 [YIL124W] | 22345606
r_2384: diacylglycerol acyltransferase (1-16:0, 2-16:1, 3-18:0), ER membrane | stearoyl-CoA + diglyceride (1-16:0, 2-16:1) -> CoA + triglyceride (1-16:0, 2-16:1, 3-18:0) | endoplasmic reticulum membrane | 2.3.1.20, 2.3.1.22, 2.3.1.26 | ARE1 [YCR048W] or ARE2 [YNR019W] or DGA1 [YOR245C] | 22345606
r_2386: diacylglycerol acyltransferase (1-16:1, 2-16:1, 3-18:0), ER membrane | stearoyl-CoA + diglyceride (1-16:1, 2-16:1) -> CoA + triglyceride (1-16:1, 2-16:1, 3-18:0) | endoplasmic reticulum membrane | 2.3.1.20, 2.3.1.22, 2.3.1.26 | ARE1 [YCR048W] or ARE2 [YNR019W] or DGA1 [YOR245C] | 22345606
r_2513: DAG kinase (1-16:1, 2-16:1), ER membrane | H+ + diglyceride (1-16:1, 2-16:1) + CTP -> phosphatidate (1-16:1, 2-16:1) + CDP | endoplasmic reticulum membrane | 2.7.1.174 | DGK1 [YOR311C] | 22345606
r_2433: CDP-diacylglycerol synthase (1-16:1, 2-16:1), ER membrane | H+ + phosphatidate (1-16:1, 2-16:1) + CTP <-> diphosphate + CDP-diacylglycerol (1-16:1, 2-16:1) | endoplasmic reticulum membrane | 2.7.7.41 | CDS1 [YBR029C] | 22345606
r_2447: PS synthase (1-16:1, 2-16:1), ER membrane | CDP-diacylglycerol (1-16:1, 2-16:1) + L-serine -> 2 H+ + CMP + phosphatidyl-L-serine (1-16:1, 2-16:1) | endoplasmic reticulum membrane | 2.7.8.8 | CHO1 [YER026C] | 22345606
r_2455: PI synthase (1-16:1, 2-16:1), ER membrane | CDP-diacylglycerol (1-16:1, 2-16:1) + myo-inositol -> 2 H+ + CMP + 1-phosphatidyl-1D-myo-inositol (1-16:1, 2-16:1) | endoplasmic reticulum membrane | 2.7.8.11 | PIS1 [YPR113W] | 22345606
r_2521: ethanolaminephosphotransferase (1-16:1, 2-16:1), ER membrane | diglyceride (1-16:1, 2-16:1) + CDP-ethanolamine -> H+ + CMP + phosphatidylethanolamine (1-16:1, 2-16:1) | endoplasmic reticulum membrane | 2.7.8.1, 2.7.8.2 | EPT1 [YHR123W] | 22345606
r_2489: PE methyltransferase (1-16:1, 2-16:1), ER membrane | S-adenosyl-L-methionine + phosphatidylethanolamine (1-16:1, 2-16:1) -> H+ + S-adenosyl-L-homocysteine + phosphatidyl-N-methylethanolamine (1-16:1, 2-16:1) | endoplasmic reticulum membrane | 2.1.1.17, 2.1.1.71 | CHO2 [YGR157W] or OPI3 [YJR073C] | 22345606
r_2497: phosphatidyl-N-methylethanolamine methyltransferase (1-16:1, 2-16:1), ER membrane | S-adenosyl-L-methionine + phosphatidyl-N-methylethanolamine (1-16:1, 2-16:1) -> H+ + S-adenosyl-L-homocysteine + phosphatidyl-N,N-dimethylethanolamine (1-16:1, 2-16:1) | endoplasmic reticulum membrane | 2.1.1.17, 2.1.1.71 | OPI3 [YJR073C] | 22345606
r_2505: phosphatidyl-N,N-dimethylethanolamine methyltransferase (1-16:1, 2-16:1), ER membrane | S-adenosyl-L-methionine + phosphatidyl-N,N-dimethylethanolamine (1-16:1, 2-16:1) -> H+ + S-adenosyl-L-homocysteine + phosphatidylcholine (1-16:1, 2-16:1) | endoplasmic reticulum membrane | 2.1.1.17, 2.1.1.71 | OPI3 [YJR073C] | 22345606
r_3023: PC phospholipase B (1-16:1, 2-16:1), ER membrane | H2O + phosphatidylcholine (1-16:1, 2-16:1) -> H+ + palmitoleate + 1-acylglycerophosphocholine (16:1) | endoplasmic reticulum membrane | 3.1.1.5 | NTE1 [YML059C] | 22345606
r_2529: cholinephosphotransferase (1-16:1, 2-16:1), ER membrane | diglyceride (1-16:1, 2-16:1) + CDP-choline -> H+ + CMP + phosphatidylcholine (1-16:1, 2-16:1) | endoplasmic reticulum membrane | 2.7.8.1, 2.7.8.2 | EPT1 [YHR123W] or CPT1 [YNL130C] | 22345606
r_2313: dihydroxyacetone phosphate acyltransferase (16:1), ER membrane | 2 H+ + palmitoleoyl-CoA(4-) + dihydroxyacetone phosphate -> CoA + acylglycerone phosphate (16:1) | endoplasmic reticulum membrane | 2.3.1.15, 2.3.1.42 | SCT1 [YBL011W] or GPT2 [YKR067W] | 22345606
r_2325: acyl dhap reductase (16:1), ER membrane | H+ + NADPH + acylglycerone phosphate (16:1) -> NADP(+) + 1-acyl-sn-glycerol 3-phosphate (16:1) | endoplasmic reticulum membrane | 1.1.1.101 | AYR1 [YIL124W] | 22345606
r_2332: 1-acyl-sn-glycerol-3-phosphate acyltransferase (1-16:0, 2-16:1), ER membrane | palmitoleoyl-CoA(4-) + 1-acyl-sn-glycerol 3-phosphate (16:0) -> CoA + phosphatidate (1-16:0, 2-16:1) | endoplasmic reticulum membrane | 2.3.1.23, 2.3.1.51 | ALE1 [YOR175C] | 22345606
r_2344: PA phosphatase (1-16:0, 2-16:1), ER membrane | H2O + phosphatidate (1-16:0, 2-16:1) -> 2 H+ + phosphate + diglyceride (1-16:0, 2-16:1) | endoplasmic reticulum membrane | 3.1.3.4 | PAH1 [YMR165C] | 22345606
r_2368: diacylglycerol acyltransferase (1-16:0, 2-16:1, 3-16:0), ER membrane | palmitoyl-CoA + diglyceride (1-16:0, 2-16:1) -> CoA + triglyceride (1-16:0, 2-16:1, 3-16:0) | endoplasmic reticulum membrane | 2.3.1.20, 2.3.1.22, 2.3.1.26 | ARE1 [YCR048W] or ARE2 [YNR019W] or DGA1 [YOR245C] | 22345606
r_2376: diacylglycerol acyltransferase (1-16:0, 2-16:1, 3-16:1), ER membrane | palmitoleoyl-CoA(4-) + diglyceride (1-16:0, 2-16:1) -> CoA + triglyceride (1-16:0, 2-16:1, 3-16:1) | endoplasmic reticulum membrane | 2.3.1.20, 2.3.1.22, 2.3.1.26 | ARE1 [YCR048W] or ARE2 [YNR019W] or DGA1 [YOR245C] | 22345606
r_2512: DAG kinase (1-16:0, 2-16:1), ER membrane | H+ + diglyceride (1-16:0, 2-16:1) + CTP -> phosphatidate (1-16:0, 2-16:1) + CDP | endoplasmic reticulum membrane | 2.7.1.174 | DGK1 [YOR311C] | 22345606
r_2432: CDP-diacylglycerol synthase (1-16:0, 2-16:1), ER membrane | H+ + phosphatidate (1-16:0, 2-16:1) + CTP <-> diphosphate + CDP-diacylglycerol (1-16:0, 2-16:1) | endoplasmic reticulum membrane | 2.7.7.41 | CDS1 [YBR029C] | 22345606
r_2446: PS synthase (1-16:0, 2-16:1), ER membrane | CDP-diacylglycerol (1-16:0, 2-16:1) + L-serine -> 2 H+ + CMP + phosphatidyl-L-serine (1-16:0, 2-16:1) | endoplasmic reticulum membrane | 2.7.8.8 | CHO1 [YER026C] | 22345606
r_2454: PI synthase (1-16:0, 2-16:1), ER membrane | CDP-diacylglycerol (1-16:0, 2-16:1) + myo-inositol -> 2 H+ + CMP + 1-phosphatidyl-1D-myo-inositol (1-16:0, 2-16:1) | endoplasmic reticulum membrane | 2.7.8.11 | PIS1 [YPR113W] | 22345606
r_2520: ethanolaminephosphotransferase (1-16:0, 2-16:1), ER membrane | diglyceride (1-16:0, 2-16:1) + CDP-ethanolamine -> H+ + CMP + phosphatidylethanolamine (1-16:0, 2-16:1) | endoplasmic reticulum membrane | 2.7.8.1, 2.7.8.2 | EPT1 [YHR123W] | 22345606
r_2488: PE methyltransferase (1-16:0, 2-16:1), ER membrane | phosphatidylethanolamine (1-16:0, 2-16:1) + S-adenosyl-L-methionine -> H+ + S-adenosyl-L-homocysteine + phosphatidyl-N-methylethanolamine (1-16:0, 2-16:1) | endoplasmic reticulum membrane | 2.1.1.17, 2.1.1.71 | CHO2 [YGR157W] or OPI3 [YJR073C] | 22345606
r_2496: phosphatidyl-N-methylethanolamine methyltransferase (1-16:0, 2-16:1), ER membrane | S-adenosyl-L-methionine + phosphatidyl-N-methylethanolamine (1-16:0, 2-16:1) -> H+ + S-adenosyl-L-homocysteine + phosphatidyl-N,N-dimethylethanolamine (1-16:0, 2-16:1) | endoplasmic reticulum membrane | 2.1.1.17, 2.1.1.71 | OPI3 [YJR073C] | 22345606
r_2504: phosphatidyl-N,N-dimethylethanolamine methyltransferase (1-16:0, 2-16:1), ER membrane | S-adenosyl-L-methionine + phosphatidyl-N,N-dimethylethanolamine (1-16:0, 2-16:1) -> H+ + S-adenosyl-L-homocysteine + phosphatidylcholine (1-16:0, 2-16:1) | endoplasmic reticulum membrane | 2.1.1.17, 2.1.1.71 | OPI3 [YJR073C] | 22345606
r_3022: PC phospholipase B (1-16:0, 2-16:1), ER membrane | H2O + phosphatidylcholine (1-16:0, 2-16:1) -> H+ + palmitoleate + 1-acylglycerophosphocholine (16:0) | endoplasmic reticulum membrane | 3.1.1.5 | NTE1 [YML059C] | 22345606
r_2528: cholinephosphotransferase (1-16:0, 2-16:1), ER membrane | diglyceride (1-16:0, 2-16:1) + CDP-choline -> H+ + CMP + phosphatidylcholine (1-16:0, 2-16:1) | endoplasmic reticulum membrane | 2.7.8.1, 2.7.8.2 | EPT1 [YHR123W] or CPT1 [YNL130C] | 22345606
r_2308: glycerol-3-phosphate acyltransferase (16:0), ER membrane | 2 H+ + palmitoyl-CoA + glycerol 3-phosphate -> CoA + 1-acyl-sn-glycerol 3-phosphate (16:0) | endoplasmic reticulum membrane | 2.3.1.15, 2.3.1.42 | SCT1 [YBL011W] or GPT2 [YKR067W] | 22345606
r_2312: dihydroxyacetone phosphate acyltransferase (16:0), ER membrane | 2 H+ + palmitoyl-CoA + dihydroxyacetone phosphate -> CoA + acylglycerone phosphate (16:0) | endoplasmic reticulum membrane | 2.3.1.15, 2.3.1.42 | SCT1 [YBL011W] or GPT2 [YKR067W] | 22345606
r_2324: acyl dhap reductase (16:0), ER membrane | H+ + NADPH + acylglycerone phosphate (16:0) -> NADP(+) + 1-acyl-sn-glycerol 3-phosphate (16:0) | endoplasmic reticulum membrane | 1.1.1.101 | AYR1 [YIL124W] | 22345606
r_2200: fatty-acid--CoA ligase (dodecanoate), lipid particle | CoA + ATP + laurate <-> diphosphate + AMP + lauroyl-CoA | lipid particle | 6.2.1.3 | FAA1 [YOR317W] | 22345606
r_2201: fatty-acid--CoA ligase (tetradecanoate), lipid particle | CoA + ATP + myristate <-> diphosphate + AMP + myristoyl-CoA | lipid particle | 6.2.1.3 | FAA4 [YMR246W] or FAA1 [YOR317W] | 22345606
r_2207: fatty-acid--CoA ligase (octadecanoate), peroxisome | ATP + CoA + stearate <-> AMP + diphosphate + stearoyl-CoA | peroxisome | 6.2.1.3 | FAA2 [YER015W] | 22345606
r_2208: fatty-acid--CoA ligase (octadecenoate), peroxisome | ATP + CoA + oleate <-> AMP + diphosphate + oleoyl-CoA | peroxisome | 6.2.1.3 | FAA2 [YER015W] | 22345606
r_2245: acyl-CoA oxidase (oleoyl-CoA) | oleoyl-CoA + oxygen -> hydrogen peroxide + trans-2,cis-9-octadecadienoyl-CoA | peroxisome | 1.3.3.6 | POX1 [YGL205W] | 12697341
r_2263: 2-enoyl-CoA hydratase (3-hydroxy-cis-octadec-9-enoyl-CoA) | 4 H+ + H2O + trans-2,cis-9-octadecadienoyl-CoA -> (R)-3-hydroxy-cis-octadec-9-enoyl-CoA | peroxisome | 1.1.1.n12, 4.2.1.119 | FOX2 [YKR009C] | 12697341
r_2280: 3-hydroxyacyl-CoA dehydrogenase (3-oxo-cis-octadec-9-enoyl-CoA) | NAD + (R)-3-hydroxy-cis-octadec-9-enoyl-CoA -> H+ + NADH + 3-oxo-cis-octadec-9-enoyl-CoA | peroxisome | 1.1.1.n12, 4.2.1.119 | FOX2 [YKR009C] | 12697341
r_2292: acetyl-CoA C-acyltransferase (cis-hexadec-7-enoyl-CoA) | CoA + 3-oxo-cis-octadec-9-enoyl-CoA -> acetyl-CoA + cis-hexadec-7-enoyl-CoA | peroxisome | 2.3.1.16 | POT1 [YIL160C] | 12697341
r_2246: acyl-CoA oxidase (cis-hexadec-7-enoyl-CoA) | oxygen + cis-hexadec-7-enoyl-CoA -> hydrogen peroxide + trans-2,cis-7-hexadecadienoyl-CoA | peroxisome | 1.3.3.6 | POX1 [YGL205W] | 12697341
r_2264: 2-enoyl-CoA hydratase (3-hydroxy-cis-hexadec-7-enoyl-CoA) | H2O + trans-2,cis-7-hexadecadienoyl-CoA -> (R)-3-hydroxy-cis-hexadec-7-enoyl-CoA | peroxisome | 1.1.1.n12, 4.2.1.119 | FOX2 [YKR009C] | 12697341
r_2281: 3-hydroxyacyl-CoA dehydrogenase (3-oxo-cis-hexadec-7-enoyl-CoA) | NAD + (R)-3-hydroxy-cis-hexadec-7-enoyl-CoA -> H+ + NADH + 3-oxo-cis-hexadec-7-enoyl-CoA | peroxisome | 1.1.1.n12, 4.2.1.119 | FOX2 [YKR009C] | 12697341
r_2293: acetyl-CoA C-acyltransferase (cis-tetradec-5-enoyl-CoA) | CoA + 3-oxo-cis-hexadec-7-enoyl-CoA -> acetyl-CoA + cis-tetradec-5-enoyl-CoA | peroxisome | 2.3.1.16 | POT1 [YIL160C] | 12697341
r_2247: acyl-CoA oxidase (cis-tetradec-5-enoyl-CoA) | oxygen + cis-tetradec-5-enoyl-CoA -> hydrogen peroxide + trans-2,cis-5-tetradecadienoyl-CoA | peroxisome | 1.3.3.6 | POX1 [YGL205W] | 12697341
r_2265: 2-enoyl-CoA hydratase (3-hydroxy-cis-tetradec-5-enoyl-CoA) | H2O + trans-2,cis-5-tetradecadienoyl-CoA -> (R)-3-hydroxy-cis-tetradec-5-enoyl-CoA | peroxisome | 1.1.1.n12, 4.2.1.119 | FOX2 [YKR009C] | 12697341
r_2282: 3-hydroxyacyl-CoA dehydrogenase (3-oxo-cis-tetradec-5-enoyl-CoA) | NAD + (R)-3-hydroxy-cis-tetradec-5-enoyl-CoA -> H+ + NADH + 3-oxo-cis-tetradec-5-enoyl-CoA | peroxisome | 1.1.1.n12, 4.2.1.119 | FOX2 [YKR009C] | 12697341
r_2294: acetyl-CoA C-acyltransferase (cis-dodec-3-enoyl-CoA) | CoA + 3-oxo-cis-tetradec-5-enoyl-CoA -> acetyl-CoA + cis-dodec-3-enoyl-CoA | peroxisome | 2.3.1.16 | POT1 [YIL160C] | 12697341
r_2298: delta3,delta2-enoyl-CoA isomerase (cis-dodec-3-enoyl-CoA) | cis-dodec-3-enoyl-CoA -> 4 H+ + trans-dodec-2-enoyl-CoA | peroxisome | 5.3.3.8 | ECI1 [YLR284C] | 12697341
r_2299: delta3,delta2-enoyl-CoA isomerase (trans-2,cis-5-tetradecadienoyl-CoA) | trans-2,cis-5-tetradecadienoyl-CoA -> trans-3,cis-5-tetradecadienoyl-CoA | peroxisome | 5.3.3.8 | ECI1 [YLR284C] | 12697341
r_2302: delta(3,5)-delta(2,4)-dienoyl-CoA isomerase (trans-3,cis-5-tetradecadienoyl-CoA) | trans-3,cis-5-tetradecadienoyl-CoA -> trans-2,trans-4-tetradecadienoyl-CoA | peroxisome | 5.3.3.- | DCI1 [YOR180C] | 12697341
r_2304: 2,4-dienoyl-CoA reductase (trans-2,trans-4-tetradecadienoyl-CoA) | H+ + NADPH + trans-2,trans-4-tetradecadienoyl-CoA -> NADP(+) + trans-tetradec-3-enoyl-CoA | peroxisome | 1.3.1.34 | SPS19 [YNL202W] | 12697341
r_2300: delta3,delta2-enoyl-CoA isomerase (trans-tetradec-3-enoyl-CoA) | trans-tetradec-3-enoyl-CoA -> 4 H+ + trans-tetradec-2-enoyl-CoA | peroxisome | 5.3.3.8 | ECI1 [YLR284C] | 12697341
r_2209: fatty-acid--CoA ligase (arachidate), cell envelope | ATP + CoA + arachidate <-> AMP + diphosphate + icosanoyl-CoA | cell envelope | 6.2.1.3 | FAA3 [YIL009W] | 22345606
r_2210: fatty-acid--CoA ligase (behenate), cell envelope | ATP + CoA + behenate <-> AMP + diphosphate + docosanoyl-CoA | cell envelope | 6.2.1.3 | FAA3 [YIL009W] | 22345606
r_2211: fatty-acid--CoA ligase (lignoceric acid), cell envelope | ATP + CoA + lignoceric acid <-> AMP + diphosphate + tetracosanoyl-CoA | cell envelope | 6.2.1.3 | FAA3 [YIL009W] | 22345606
r_2212: fatty-acid--CoA ligase (cerotic acid), cell envelope | ATP + CoA + cerotic acid <-> AMP + diphosphate + hexacosanoyl-CoA | cell envelope | 6.2.1.3 | FAA3 [YIL009W] | 22345606
r_2216: fatty-acid--CoA ligase (behenate), lipid particle | CoA + ATP + behenate <-> diphosphate + AMP + docosanoyl-CoA | lipid particle | - | FAT1 [YBR041W] | 22345606
r_2217: fatty-acid--CoA ligase (lignoceric acid), lipid particle | CoA + ATP + lignoceric acid <-> diphosphate + AMP + tetracosanoyl-CoA | lipid particle | - | FAT1 [YBR041W] | 22345606
r_2218: fatty-acid--CoA ligase (cerotic acid), lipid particle | CoA + ATP + cerotic acid <-> diphosphate + AMP + hexacosanoyl-CoA | lipid particle | - | FAT1 [YBR041W] | 22345606
r_2232: peroxisomal acyl-CoA thioesterase (4:0) | H2O + butanoyl-CoA -> CoA + 5 H+ + butyrate | peroxisome | 3.1.2.2 | TES1 [YJR019C] | 16490786
r_2234: peroxisomal acyl-CoA thioesterase (16:1) | H2O + palmitoleoyl-CoA(4-) -> CoA + H+ + palmitoleate | peroxisome | 3.1.2.2 | TES1 [YJR019C] | 16490786
r_2238: acyl-CoA oxidase (octanoyl-CoA) | octanoyl-CoA + oxygen -> hydrogen peroxide + trans-oct-2-enoyl-CoA | peroxisome | 1.3.3.6 | POX1 [YGL205W] | 12697341
r_2256: 2-enoyl-CoA hydratase (3-hydroxyoctanoyl-CoA) | 4 H+ + H2O + trans-oct-2-enoyl-CoA -> (R)-3-hydroxyoctanoyl-CoA | peroxisome | 1.1.1.n12, 4.2.1.119 | FOX2 [YKR009C] | 12697341
r_2273: 3-hydroxyacyl-CoA dehydrogenase (3-oxooctanoyl-CoA) | NAD + (R)-3-hydroxyoctanoyl-CoA -> H+ + NADH + 3-oxooctanoyl-CoA | peroxisome | 1.1.1.n12, 4.2.1.119 | FOX2 [YKR009C] | 12697341
r_2239: acyl-CoA oxidase (icosanoyl-CoA) | oxygen + icosanoyl-CoA -> hydrogen peroxide + trans-icos-2-enoyl-CoA | peroxisome | 1.3.3.6 | POX1 [YGL205W] | 12697341
r_2257: 2-enoyl-CoA hydratase (3-hydroxyicosanoyl-CoA) | H2O + trans-icos-2-enoyl-CoA -> (R)-3-hydroxyicosanoyl-CoA | peroxisome | 1.1.1.n12, 4.2.1.119 | FOX2 [YKR009C] | 12697341
r_2274: 3-hydroxyacyl-CoA dehydrogenase (3-oxoicosanoyl-CoA) | NAD + (R)-3-hydroxyicosanoyl-CoA -> H+ + NADH + 3-oxoicosanoyl-CoA | peroxisome | 1.1.1.n12, 4.2.1.119 | FOX2 [YKR009C] | 12697341
r_2240: acyl-CoA oxidase (docosanoyl-CoA) | oxygen + docosanoyl-CoA -> hydrogen peroxide + trans-docos-2-enoyl-CoA | peroxisome | 1.3.3.6 | POX1 [YGL205W] | 12697341
r_2258: 2-enoyl-CoA hydratase (3-hydroxydocosanoyl-CoA) | H2O + trans-docos-2-enoyl-CoA -> (R)-3-hydroxydocosanoyl-CoA | peroxisome | 1.1.1.n12, 4.2.1.119 | FOX2 [YKR009C] | 12697341
r_2275: 3-hydroxyacyl-CoA dehydrogenase (3-oxodocosanoyl-CoA) | NAD + (R)-3-hydroxydocosanoyl-CoA -> H+ + NADH + 3-oxodocosanoyl-CoA | peroxisome | 1.1.1.n12, 4.2.1.119 | FOX2 [YKR009C] | 12697341
r_2242: acyl-CoA oxidase (palmitoleoyl-CoA) | 4 H+ + oxygen + palmitoleoyl-CoA(4-) -> hydrogen peroxide + trans-2,cis-9-hexadecadienoyl-CoA | peroxisome | 1.3.3.6 | POX1 [YGL205W] | 12697341
r_2260: 2-enoyl-CoA hydratase (3-hydroxy-cis-hexadec-9-enoyl-CoA) | H2O + trans-2,cis-9-hexadecadienoyl-CoA -> (R)-3-hydroxy-cis-hexadec-9-enoyl-CoA | peroxisome | 1.1.1.n12, 4.2.1.119 | FOX2 [YKR009C] | 12697341
r_2277: 3-hydroxyacyl-CoA dehydrogenase (3-oxo-cis-hexadec-9-enoyl-CoA) | NAD + (R)-3-hydroxy-cis-hexadec-9-enoyl-CoA -> H+ + NADH + 3-oxo-cis-hexadec-9-enoyl-CoA | peroxisome | 1.1.1.n12, 4.2.1.119 | FOX2 [YKR009C] | 12697341
r_2289: acetyl-CoA C-acyltransferase (cis-tetradec-7-enoyl-CoA) | CoA + 3-oxo-cis-hexadec-9-enoyl-CoA -> acetyl-CoA + cis-tetradec-7-enoyl-CoA | peroxisome | 2.3.1.16 | POT1 [YIL160C] | 12697341
r_2243: acyl-CoA oxidase (cis-tetradec-7-enoyl-CoA) | oxygen + cis-tetradec-7-enoyl-CoA -> hydrogen peroxide + trans-2,cis-7-tetradecadienoyl-CoA | peroxisome | 1.3.3.6 | POX1 [YGL205W] | 12697341
r_2261: 2-enoyl-CoA hydratase (3-hydroxy-cis-tetradec-7-enoyl-CoA) | H2O + trans-2,cis-7-tetradecadienoyl-CoA -> (R)-3-hydroxy-cis-tetradec-7-enoyl-CoA | peroxisome | 1.1.1.n12, 4.2.1.119 | FOX2 [YKR009C] | 12697341
r_2278: 3-hydroxyacyl-CoA dehydrogenase (3-oxo-cis-tetradec-7-enoyl-CoA) | NAD + (R)-3-hydroxy-cis-tetradec-7-enoyl-CoA -> H+ + NADH + 3-oxo-cis-tetradec-7-enoyl-CoA | peroxisome | 1.1.1.n12, 4.2.1.119 | FOX2 [YKR009C] | 12697341
r_2290: acetyl-CoA C-acyltransferase (cis-dodec-5-enoyl-CoA) | CoA + 3-oxo-cis-tetradec-7-enoyl-CoA -> acetyl-CoA + cis-dodec-5-enoyl-CoA | peroxisome | 2.3.1.16 | POT1 [YIL160C] | 12697341
r_2244: acyl-CoA oxidase (cis-dodec-5-enoyl-CoA) | oxygen + cis-dodec-5-enoyl-CoA -> hydrogen peroxide + trans-2,cis-5-dodecadienoyl-CoA | peroxisome | 1.3.3.6 | POX1 [YGL205W] | 12697341
r_2262: 2-enoyl-CoA hydratase (3-hydroxy-cis-dodec-5-enoyl-CoA) | H2O + trans-2,cis-5-dodecadienoyl-CoA -> (R)-3-hydroxy-cis-dodec-5-enoyl-CoA | peroxisome | 1.1.1.n12, 4.2.1.119 | FOX2 [YKR009C] | 12697341
r_2279: 3-hydroxyacyl-CoA dehydrogenase (3-oxo-cis-dodec-5-enoyl-CoA) | NAD + (R)-3-hydroxy-cis-dodec-5-enoyl-CoA -> H+ + NADH + 3-oxo-cis-dodec-5-enoyl-CoA | peroxisome | 1.1.1.n12, 4.2.1.119 | FOX2 [YKR009C] | 12697341
r_2291: acetyl-CoA C-acyltransferase (cis-dec-3-enoyl-CoA) | CoA + 3-oxo-cis-dodec-5-enoyl-CoA -> acetyl-CoA + cis-dec-3-enoyl-CoA | peroxisome | 2.3.1.16 | POT1 [YIL160C] | 12697341
r_2295: delta3,delta2-enoyl-CoA isomerase (cis-dec-3-enoyl-CoA) | cis-dec-3-enoyl-CoA -> 4 H+ + trans-dec-2-enoyl-CoA | peroxisome | 5.3.3.8 | ECI1 [YLR284C] | 12697341
r_2296: delta3,delta2-enoyl-CoA isomerase (trans-2,cis-5-dodecadienoyl-CoA) | trans-2,cis-5-dodecadienoyl-CoA -> trans-3,cis-5-dodecadienoyl-CoA | peroxisome | 5.3.3.8 | ECI1 [YLR284C] | 12697341
r_2301: delta(3,5)-delta(2,4)-dienoyl-CoA isomerase (trans-3,cis-5-dodecadienoyl-CoA) | trans-3,cis-5-dodecadienoyl-CoA -> trans-2,trans-4-dodecadienoyl-CoA | peroxisome | 5.3.3.- | DCI1 [YOR180C] | 12697341
r_2303: 2,4-dienoyl-CoA reductase (trans-2,trans-4-dodecadienoyl-CoA) | H+ + NADPH + trans-2,trans-4-dodecadienoyl-CoA -> NADP(+) + trans-dodec-3-enoyl-CoA | peroxisome | 1.3.1.34 | SPS19 [YNL202W] | 12697341
r_2253: 2-enoyl-CoA hydratase (3-hydroxyhexacosanoyl-CoA) | H2O + trans-hexacos-2-enoyl-CoA -> (S)-3-hydroxyhexacosanoyl-CoA | peroxisome | 1.1.1.n12, 4.2.1.119 | FOX2 [YKR009C] | 12697341
r_2270: 3-hydroxyacyl-CoA dehydrogenase (3-oxohexacosanoyl-CoA) | (S)-3-hydroxyhexacosanoyl-CoA + NAD -> 3-oxohexacosanoyl-CoA + H+ + NADH | peroxisome | 1.1.1.n12, 4.2.1.119 | FOX2 [YKR009C] | 12697341
r_2254: 2-enoyl-CoA hydratase (3-hydroxybutanoyl-CoA) | H2O + but-2-enoyl-CoA -> 4 H+ + (R)-3-hydroxybutanoyl-CoA | peroxisome | 1.1.1.n12, 4.2.1.119 | FOX2 [YKR009C] | 12697341
r_2271: 3-hydroxyacyl-CoA dehydrogenase (3-oxobutanoyl-CoA) | NAD + (R)-3-hydroxybutanoyl-CoA -> H+ + NADH + acetoacetyl-CoA | peroxisome | 1.1.1.n12, 4.2.1.119 | FOX2 [YKR009C] | 12697341
r_2255: 2-enoyl-CoA hydratase (3-hydroxyhexanoyl-CoA) | H2O + trans-hex-2-enoyl-CoA -> (R)-3-hydroxyhexanoyl-CoA | peroxisome | 1.1.1.n12, 4.2.1.119 | FOX2 [YKR009C] | 12697341
r_2272: 3-hydroxyacyl-CoA dehydrogenase (3-oxohexanoyl-CoA) | NAD + (R)-3-hydroxyhexanoyl-CoA -> H+ + NADH + 3-oxohexanoyl-CoA | peroxisome | 1.1.1.n12, 4.2.1.119 | FOX2 [YKR009C] | 12697341
r_2259: 2-enoyl-CoA hydratase (3-hydroxytetracosanoyl-CoA) | H2O + trans-tetracos-2-enoyl-CoA -> (R)-3-hydroxytetracosanoyl-CoA | peroxisome | 1.1.1.n12, 4.2.1.119 | FOX2 [YKR009C] | 12697341
r_2276: 3-hydroxyacyl-CoA dehydrogenase (3-oxotetracosanoyl-CoA) | NAD + (R)-3-hydroxytetracosanoyl-CoA -> H+ + NADH + 3-oxotetracosanoyl-CoA | peroxisome | 1.1.1.n12, 4.2.1.119 | FOX2 [YKR009C] | 12697341
r_2320: dihydroxyacetone phosphate acyltransferase (16:0), lipid particle | dihydroxyacetone phosphate + 2 H+ + palmitoyl-CoA -> CoA + acylglycerone phosphate (16:0) | lipid particle | 2.3.1.15, 2.3.1.42 | GPT2 [YKR067W] | 22345606
r_2328: acyl dhap reductase (16:0), lipid particle | H+ + acylglycerone phosphate (16:0) + NADPH -> 1-acyl-sn-glycerol 3-phosphate (16:0) + NADP(+) | lipid particle | 1.1.1.101 | AYR1 [YIL124W] | 22345606
r_2340: 1-acyl-sn-glycerol-3-phosphate acyltransferase (1-16:0, 2-18:1), lipid particle | oleoyl-CoA + 1-acyl-sn-glycerol 3-phosphate (16:0) -> CoA + phosphatidate (1-16:0, 2-18:1) | lipid particle | 2.3.1.51, 3.1.1.3 | SLC1 [YDL052C] or TGL4 [YKR089C] or TGL5 [YOR081C] | 22345606
r_2440: CDP-diacylglycerol synthase (1-16:0, 2-16:1), mitochondrial membrane | phosphatidate (1-16:0, 2-16:1) + CTP + H+ <-> diphosphate + CDP-diacylglycerol (1-16:0, 2-16:1) | mitochondrial membrane | 2.7.7.41 | CDS1 [YBR029C] | 22345606
r_2536: phosphatidylglycerolphosphate synthase (1-16:0, 2-16:1), mitochondrial membrane | CDP-diacylglycerol (1-16:0, 2-16:1) + glycerol 3-phosphate -> CMP + 3-(3-sn-phosphatidyl)-sn-glycerol 1-phosphate (1-16:0, 2-16:1) | mitochondrial membrane | 2.7.8.5 | PGS1 [YCL004W] | 22345606
r_2542: PGP phosphatase (1-16:0, 2-16:1), mitochondrial membrane | 3-(3-sn-phosphatidyl)-sn-glycerol 1-phosphate (1-16:0, 2-16:1) + H2O -> 2 H+ + phosphatidylglycerol (1-16:0, 2-16:1) + phosphate | mitochondrial membrane | 3.1.3.27 | GEP4 [YHR100C] | 22345606
r_2548: CL synthase (1-16:0, 2-16:1, 3-16:0, 4-16:1), mitochondrial membrane | CDP-diacylglycerol (1-16:0, 2-16:1) + phosphatidylglycerol (1-16:0, 2-16:1) -> 2 H+ + CMP + cardiolipin (1-16:0, 2-16:1, 3-16:0, 4-16:1) | mitochondrial membrane | 2.7.8.41 | CRD1 [YDL142C] | 22345606
r_2584: CL (1-16:0, 2-16:1, 3-16:0, 4-16:1) phospholipase (1-position), mitochondrial membrane | H2O + cardiolipin (1-16:0, 2-16:1, 3-16:0, 4-16:1) -> H+ + monolysocardiolipin (2-16:1, 3-16:0, 4-16:1) + palmitate | mitochondrial membrane | 3.5.1.- | CLD1 [YGR110W] | 22345606
r_2620: MLCL (2-16:1, 3-16:0, 4-16:1):PC (1-16:0, 2-16:1) acyltransferase, mitochondrial membrane | monolysocardiolipin (2-16:1, 3-16:0, 4-16:1) + phosphatidylcholine (1-16:0, 2-16:1) <-> cardiolipin (1-16:1, 2-16:1, 3-16:0, 4-16:1) + 1-acylglycerophosphocholine (16:0) | mitochondrial membrane | 2.3.1.23 | TAZ1 [YPR140W] | 22345606
r_2605: CL (1-16:1, 2-16:1, 3-16:0, 4-16:1) phospholipase (3-position), mitochondrial membrane | H2O + cardiolipin (1-16:1, 2-16:1, 3-16:0, 4-16:1) -> H+ + palmitate + monolysocardiolipin (1-16:1, 2-16:1, 4-16:1) | mitochondrial membrane | 3.5.1.- | CLD1 [YGR110W] | 22345606
r_2732: MLCL (1-16:1, 2-16:1, 4-16:1):PC (1-16:0, 2-16:1) acyltransferase, mitochondrial membrane | monolysocardiolipin (1-16:1, 2-16:1, 4-16:1) + phosphatidylcholine (1-16:0, 2-16:1) <-> cardiolipin (1-16:1, 2-16:1, 3-16:1, 4-16:1) + 1-acylglycerophosphocholine (16:0) | mitochondrial membrane | 2.3.1.23 | TAZ1 [YPR140W] | 22345606
r_2628: MLCL (2-16:1, 3-16:1, 4-16:1):PC (1-16:0, 2-16:1) acyltransferase, mitochondrial membrane | monolysocardiolipin (2-16:1, 3-16:1, 4-16:1) + phosphatidylcholine (1-16:0, 2-16:1) <-> cardiolipin (1-16:1, 2-16:1, 3-16:1, 4-16:1) + 1-acylglycerophosphocholine (16:0) | mitochondrial membrane | 2.3.1.23 | TAZ1 [YPR140W] | 22345606
r_2629: MLCL (2-16:1, 3-16:1, 4-16:1):PC (1-16:1, 2-16:1) acyltransferase, mitochondrial membrane | monolysocardiolipin (2-16:1, 3-16:1, 4-16:1) + phosphatidylcholine (1-16:1, 2-16:1) <-> cardiolipin (1-16:1, 2-16:1, 3-16:1, 4-16:1) + 1-acylglycerophosphocholine (16:1) | mitochondrial membrane | 2.3.1.23 | TAZ1 [YPR140W] | 22345606
r_2630: MLCL (2-16:1, 3-16:1, 4-16:1):PC (1-18:0, 2-16:1) acyltransferase, mitochondrial membrane | monolysocardiolipin (2-16:1, 3-16:1, 4-16:1) + phosphatidylcholine (1-18:0, 2-16:1) <-> cardiolipin (1-16:1, 2-16:1, 3-16:1, 4-16:1) + 1-acylglycerophosphocholine (18:0) | mitochondrial membrane | 2.3.1.23 | TAZ1 [YPR140W] | 22345606
r_2631: MLCL (2-16:1, 3-16:1, 4-16:1):PC (1-18:1, 2-16:1) acyltransferase, mitochondrial membrane | monolysocardiolipin (2-16:1, 3-16:1, 4-16:1) + phosphatidylcholine (1-18:1, 2-16:1) <-> cardiolipin (1-16:1, 2-16:1, 3-16:1, 4-16:1) + 1-acylglycerophosphocholine (18:1) | mitochondrial membrane | 2.3.1.23 | TAZ1 [YPR140W] | 22345606
r_2733: MLCL (1-16:1, 2-16:1, 4-16:1):PC (1-16:1, 2-16:1) acyltransferase, mitochondrial membrane | monolysocardiolipin (1-16:1, 2-16:1, 4-16:1) + phosphatidylcholine (1-16:1, 2-16:1) <-> cardiolipin (1-16:1, 2-16:1, 3-16:1, 4-16:1) + 1-acylglycerophosphocholine (16:1) | mitochondrial membrane | 2.3.1.23 | TAZ1 [YPR140W] | 22345606
r_2734: MLCL (1-16:1, 2-16:1, 4-16:1):PC (1-18:0, 2-16:1) acyltransferase, mitochondrial membrane | monolysocardiolipin (1-16:1, 2-16:1, 4-16:1) + phosphatidylcholine (1-18:0, 2-16:1) <-> cardiolipin (1-16:1, 2-16:1, 3-16:1, 4-16:1) + 1-acylglycerophosphocholine (18:0) | mitochondrial membrane | 2.3.1.23 | TAZ1 [YPR140W] | 22345606
r_2735: MLCL (1-16:1, 2-16:1, 4-16:1):PC (1-18:1, 2-16:1) acyltransferase, mitochondrial membrane | monolysocardiolipin (1-16:1, 2-16:1, 4-16:1) + phosphatidylcholine (1-18:1, 2-16:1) <-> cardiolipin (1-16:1, 2-16:1, 3-16:1, 4-16:1) + 1-acylglycerophosphocholine (18:1) | mitochondrial membrane | 2.3.1.23 | TAZ1 [YPR140W] | 22345606
r_2623: MLCL (2-16:1, 3-16:0, 4-16:1):PC (1-18:1, 2-16:1) acyltransferase, mitochondrial membrane | monolysocardiolipin (2-16:1, 3-16:0, 4-16:1) + phosphatidylcholine (1-18:1, 2-16:1) <-> cardiolipin (1-16:1, 2-16:1, 3-16:0, 4-16:1) + 1-acylglycerophosphocholine (18:1) | mitochondrial membrane | 2.3.1.23 | TAZ1 [YPR140W] | 22345606
r_2621: MLCL (2-16:1, 3-16:0, 4-16:1):PC (1-16:1, 2-16:1) acyltransferase, mitochondrial membrane | monolysocardiolipin (2-16:1, 3-16:0, 4-16:1) + phosphatidylcholine (1-16:1, 2-16:1) <-> cardiolipin (1-16:1, 2-16:1, 3-16:0, 4-16:1) + 1-acylglycerophosphocholine (16:1) | mitochondrial membrane | 2.3.1.23 | TAZ1 [YPR140W] | 22345606
r_2622: MLCL (2-16:1, 3-16:0, 4-16:1):PC (1-18:0, 2-16:1) acyltransferase, mitochondrial membrane | monolysocardiolipin (2-16:1, 3-16:0, 4-16:1) + phosphatidylcholine (1-18:0, 2-16:1) <-> cardiolipin (1-16:1, 2-16:1, 3-16:0, 4-16:1) + 1-acylglycerophosphocholine (18:0) | mitochondrial membrane | 2.3.1.23 | TAZ1 [YPR140W] | 22345606
r_2626: MLCL (2-16:1, 3-16:0, 4-16:1):PC (1-18:0, 2-18:1) acyltransferase, mitochondrial membrane | monolysocardiolipin (2-16:1, 3-16:0, 4-16:1) + phosphatidylcholine (1-18:0, 2-18:1) <-> cardiolipin (1-18:1, 2-16:1, 3-16:0, 4-16:1) + 1-acylglycerophosphocholine (18:0) | mitochondrial membrane | 2.3.1.23 | TAZ1 [YPR140W] | 22345606
r_2611: CL (1-18:1, 2-16:1, 3-16:0, 4-16:1) phospholipase (3-position), mitochondrial membrane | H2O + cardiolipin (1-18:1, 2-16:1, 3-16:0, 4-16:1) -> H+ + palmitate + monolysocardiolipin (1-18:1, 2-16:1, 4-16:1) | mitochondrial membrane | 3.5.1.- | CLD1 [YGR110W] | 22345606
r_2764: MLCL (1-18:1, 2-16:1, 4-16:1):PC (1-16:0, 2-16:1) acyltransferase, mitochondrial membrane | monolysocardiolipin (1-18:1, 2-16:1, 4-16:1) + phosphatidylcholine (1-16:0, 2-16:1) <-> cardiolipin (1-18:1, 2-16:1, 3-16:1, 4-16:1) + 1-acylglycerophosphocholine (16:0) | mitochondrial membrane | 2.3.1.23 | TAZ1 [YPR140W] | 22345606
r_2632: MLCL (2-16:1, 3-16:1, 4-16:1):PC (1-16:0, 2-18:1) acyltransferase, mitochondrial membrane | monolysocardiolipin (2-16:1, 3-16:1, 4-16:1) + phosphatidylcholine (1-16:0, 2-18:1) <-> cardiolipin (1-18:1, 2-16:1, 3-16:1, 4-16:1) + 1-acylglycerophosphocholine (16:0) | mitochondrial membrane | 2.3.1.23 | TAZ1 [YPR140W] | 22345606
r_2633: MLCL (2-16:1, 3-16:1, 4-16:1):PC (1-16:1, 2-18:1) acyltransferase, mitochondrial membrane | monolysocardiolipin (2-16:1, 3-16:1, 4-16:1) + phosphatidylcholine (1-16:1, 2-18:1) <-> cardiolipin (1-18:1, 2-16:1, 3-16:1, 4-16:1) + 1-acylglycerophosphocholine (16:1) | mitochondrial membrane | 2.3.1.23 | TAZ1 [YPR140W] | 22345606
r_2634: MLCL (2-16:1, 3-16:1, 4-16:1):PC (1-18:0, 2-18:1) acyltransferase, mitochondrial membrane | monolysocardiolipin (2-16:1, 3-16:1, 4-16:1) + phosphatidylcholine (1-18:0, 2-18:1) <-> cardiolipin (1-18:1, 2-16:1, 3-16:1, 4-16:1) + 1-acylglycerophosphocholine (18:0) | mitochondrial membrane | 2.3.1.23 | TAZ1 [YPR140W] | 22345606
r_2635: MLCL (2-16:1, 3-16:1, 4-16:1):PC (1-18:1, 2-18:1) acyltransferase, mitochondrial membrane | monolysocardiolipin (2-16:1, 3-16:1, 4-16:1) + phosphatidylcholine (1-18:1, 2-18:1) <-> cardiolipin (1-18:1, 2-16:1, 3-16:1, 4-16:1) + 1-acylglycerophosphocholine (18:1) | mitochondrial membrane | 2.3.1.23 | TAZ1 [YPR140W] | 22345606
r_2765: MLCL (1-18:1, 2-16:1, 4-16:1):PC (1-16:1, 2-16:1) acyltransferase, mitochondrial membrane | monolysocardiolipin (1-18:1, 2-16:1, 4-16:1) + phosphatidylcholine (1-16:1, 2-16:1) <-> cardiolipin (1-18:1, 2-16:1, 3-16:1, 4-16:1) + 1-acylglycerophosphocholine (16:1) | mitochondrial membrane | 2.3.1.23 | TAZ1 [YPR140W] | 22345606
r_2766: MLCL (1-18:1, 2-16:1, 4-16:1):PC (1-18:0, 2-16:1) acyltransferase, mitochondrial membrane | monolysocardiolipin (1-18:1, 2-16:1, 4-16:1) + phosphatidylcholine (1-18:0, 2-16:1) <-> cardiolipin (1-18:1, 2-16:1, 3-16:1, 4-16:1) + 1-acylglycerophosphocholine (18:0) | mitochondrial membrane | 2.3.1.23 | TAZ1 [YPR140W] | 22345606
r_2767: MLCL (1-18:1, 2-16:1, 4-16:1):PC (1-18:1, 2-16:1) acyltransferase, mitochondrial membrane | monolysocardiolipin (1-18:1, 2-16:1, 4-16:1) + phosphatidylcholine (1-18:1, 2-16:1) <-> cardiolipin (1-18:1, 2-16:1, 3-16:1, 4-16:1) + 1-acylglycerophosphocholine (18:1) | mitochondrial membrane | 2.3.1.23 | TAZ1 [YPR140W] | 22345606
r_2627: MLCL (2-16:1, 3-16:0, 4-16:1):PC (1-18:1, 2-18:1) acyltransferase, mitochondrial membrane | monolysocardiolipin (2-16:1, 3-16:0, 4-16:1) + phosphatidylcholine (1-18:1, 2-18:1) <-> cardiolipin (1-18:1, 2-16:1, 3-16:0, 4-16:1) + 1-acylglycerophosphocholine (18:1) | mitochondrial membrane | 2.3.1.23 | TAZ1 [YPR140W] | 22345606
r_2624: MLCL (2-16:1, 3-16:0, 4-16:1):PC (1-16:0, 2-18:1) acyltransferase, mitochondrial membrane | monolysocardiolipin (2-16:1, 3-16:0, 4-16:1) + phosphatidylcholine (1-16:0, 2-18:1) <-> cardiolipin (1-18:1, 2-16:1, 3-16:0, 4-16:1) + 1-acylglycerophosphocholine (16:0) | mitochondrial membrane | 2.3.1.23 | TAZ1 [YPR140W] | 22345606